Stanieria-Cyanosphaera (paromita98/RECONSTRUCTION-OF-GENOME-SCALE-METABOLIC-MODEL): chitin degradation to ethanol
Organism: Stanieria cyanosphaera
5 reactions and 2 genes.

1. (S)-malate:NAD+ oxidoreductase (decarboxylating), EC 1.1.1.38
   NAD + L-Malate => CO2 + Pyruvate + NADH  (cytosol)
   Genes: NC_019748_1_4452260_4453498

2. oxaloacetate carboxy-lyase (pyruvate-forming), EC 1.1.1.38
   H+ + Oxaloacetate => CO2 + Pyruvate  (cytosol)
   Genes: NC_019748_1_4452260_4453498

3. Acetate:CoA ligase (AMP-forming), EC 6.2.1.1
   ATP + CoA + Acetate => PPi + H+ + AMP + Acetyl-CoA  (cytosol)
   Genes: NC_019748_1_3292701_3294653

4. ATP:acetate adenylyltransferase, EC 6.2.1.1
   ATP + Acetate => PPi + Acetyl adenylate  (cytosol)
   Genes: NC_019748_1_3292701_3294653

5. acetyl adenylate:CoA acetyltransferase, EC 6.2.1.1
   CoA + Acetyl adenylate => H+ + AMP + Acetyl-CoA  (cytosol)
   Genes: NC_019748_1_3292701_3294653